Cardiolipin Biosynthesis CL(i-14:0/i-15:0/i-18:0/23:0) (PW599333)

Organism: Bos taurus
Category: Metabolic
Propagated by homology from PW450416

Description:
Cardiolipin (CL) is an important component of the inner mitochondrial membrane where it constitutes about 20% of the total lipid composition. It is essential for the optimal function of numerous enzymes that are involved in mitochondrial energy metabolism (Wikipedia). Cardiolipin biosynthesis occurs mainly in the mitochondria, but there also exists an alternative synthesis route for CDP-diacylglycerol that takes place in the endoplasmic reticulum. This second route may supplement this pathway. All membrane-localized enzymes are coloured dark green in the image. First, dihydroxyacetone phosphate (or glycerone phosphate) from glycolysis is used by the cytosolic enzyme glycerol-3-phosphate dehydrogenase [NAD(+)] to synthesize sn-glycerol 3-phosphate. Second, the mitochondrial outer membrane enzyme glycerol-3-phosphate acyltransferase esterifies an acyl-group to the sn-1 position of sn-glycerol 3-phosphate to form 1-acyl-sn-glycerol 3-phosphate (lysophosphatidic acid or LPA). Third, the enzyme 1-acyl-sn-glycerol-3-phosphate acyltransferase converts LPA into phosphatidic acid (PA or 1,2-diacyl-sn-glycerol 3-phosphate) by esterifying an acyl-group to the sn-2 position of the glycerol backbone. PA is then transferred to the inner mitochondrial membrane to continue cardiolipin synthesis. Fourth, magnesium-dependent phosphatidate cytidylyltransferase catalyzes the conversion of PA into CDP-diacylglycerol. Fifth, CDP-diacylglycerol--glycerol-3-phosphate 3-phosphatidyltransferase synthesizes phosphatidylglycerophosphate (PGP). Sixth, phosphatidylglycerophosphatase and protein-tyrosine phosphatase dephosphorylates PGP to form phosphatidylglycerol (PG). Last, cardiolipin synthase catalyzes the synthesis of cardiolipin by transferring a phosphatidyl group from a second CDP-diacylglycerol to PG. It requires a divalent metal cation cofactor.

Proteins:
Glycerol-3-phosphate dehydrogenase [NAD(+)], cytoplasmic (GPD1, Q5EA88); Glycerol-3-phosphate dehydrogenase [NAD(+)], cytoplasmic (GPD1, Q2HJE6); Phosphatidate cytidylyltransferase 2 (CDS2, A0JNC1); CDP-diacylglycerol--glycerol-3-phosphate 3-phosphatidyltransferase, mitochondrial (PGS1, Q2KJ28); Glycerol-3-phosphate acyltransferase; 1-Acyl-sn-glycerol-3-phosphate acyltransferase epsilon; Phosphatidylglycerophosphatase and protein-tyrosine phosphatase 1; Cardiolipin synthase

Genes in the diagram:
GPAM, AGPAT4, PTPMT1, CRLS1

Metabolites:
CDP-DG(i-14:0/i-15:0); Coenzyme A; Cytidine monophosphate; Cytidine triphosphate; Dihydroxyacetone phosphate; Glycerol 3-phosphate; Hydrogen Ion; Isopentadecanoyl-CoA; Isotetradecanoyl-CoA; LysoPA(i-14:0/0:0); NAD; NADH; PA(i-14:0/i-15:0); PG(16:0/16:0); PGP(i-14:0/i-15:0); Phosphate; Pyrophosphate; Water

Reactions among these elements:
1. Dihydroxyacetone phosphate + NADH => Glycerol 3-phosphate + NAD; enzyme: Glycerol-3-phosphate dehydrogenase [NAD(+)], cytoplasmic (GPD1)
2. Isotetradecanoyl-CoA + Glycerol 3-phosphate => Coenzyme A + LysoPA(i-14:0/0:0); enzyme: Glycerol-3-phosphate acyltransferase
3. LysoPA(i-14:0/0:0) + Isopentadecanoyl-CoA => PA(i-14:0/i-15:0) + Coenzyme A; enzyme: 1-Acyl-sn-glycerol-3-phosphate acyltransferase epsilon
4. Cytidine triphosphate + PA(i-14:0/i-15:0) => Pyrophosphate + CDP-DG(i-14:0/i-15:0); enzyme: Phosphatidate cytidylyltransferase 2
5. CDP-DG(i-14:0/i-15:0) + Glycerol 3-phosphate => PGP(i-14:0/i-15:0) + Cytidine monophosphate; enzyme: CDP-diacylglycerol--glycerol-3-phosphate 3-phosphatidyltransferase, mitochondrial